Carbon fixation in photosynthetic organisms in Dickeya parazeae Ech586
Subsystem of Dickeya_0 (cgj-tang/MAMBO_MCMC_run), a genome-scale metabolic model of Dickeya parazeae Ech586. It holds 4 reactions and 6 genes.
The model file names no subsystems; reactions are grouped by the subsystem or pathway that their identifiers have in BiGG, VMH, KEGG or MetaCyc, so a group may be only a fragment of its pathway.

1. ATP:D-ribulose-5-phosphate 1-phosphotransferase (rxn01111_c0), EC 2.7.1.19
   ATP + D-Ribulose5-phosphate <-> ADP + H+ + D-Ribulose 1,5-bisphosphate  (cytosol_0)
   Genes: fig|590409.4.peg.494

2. Sedoheptulose 1,7-bisphosphate D-glyceraldehyde-3-phosphate-lyase (rxn01334_c0), EC 4.1.2.-, 4.1.2.13
   Sedoheptulose 1,7-bisphosphate <-> Glycerone-phosphate + D-Erythrose4-phosphate  (cytosol_0)
   Genes: fig|590409.4.peg.3654

3. D Fructose 6 phosphate D glyceraldehyde 3 phosphate glycolaldehyde transferase (rxn00785_c0), EC 2.2.1.1
   D-fructose-6-phosphate + Glyceraldehyde3-phosphate <-> D-Xylulose5-phosphate + D-Erythrose4-phosphate  (cytosol_0)
   Genes: (fig|590409.4.peg.3657) or (fig|590409.4.peg.448) or (fig|590409.4.peg.447)

4. Sedoheptulose 1,7-bisphosphate 1-phosphohydrolase (rxn01345_c0), EC 3.1.3.11, 3.1.3.37
   H2O + Sedoheptulose 1,7-bisphosphate -> Phosphate + Sedoheptulose7-phosphate  (cytosol_0)
   Genes: fig|590409.4.peg.2287

Genes: fig|590409.4.peg.494, fig|590409.4.peg.3654, fig|590409.4.peg.2287, fig|590409.4.peg.3657, fig|590409.4.peg.448, fig|590409.4.peg.447